C5-Branched dibasic acid metabolism - Mycolicibacterium smegmatis INHR1
KEGG pathway msn00660
Organism: Mycolicibacterium smegmatis INHR1 (Prokaryotes > Bacteria > Actinomycetota > Mycolicibacterium)
Projected from a reference pathway through KEGG orthologs, so not all of it need apply to this organism.
Class: Metabolism > Carbohydrate metabolism

[Isoleucine biosynthesis, pyruvate => 2-oxobutanoate (module M00535, partly present)]
Step 1: Pyruvate => (R)-2-Methylmalate. Reaction R07399. No gene is listed for this step.
Step 2: (R)-2-Methylmalate <=> 2-Methylmaleate. (R)-2-Methylmalate <=> 2-Methylmaleate + H2O (R03896, EC 4.2.1.35). Catalysed by 3-isopropylmalate/(R)-2-methylmalate dehydratase large subunit: LI99_11870, LI99_12470, LI99_33870; 3-isopropylmalate/(R)-2-methylmalate dehydratase small subunit: LI99_11875, LI99_12465, LI99_33865.
Step 3: 2-Methylmaleate <=> D-erythro-3-Methylmalate. 2-Methylmaleate + H2O <=> D-erythro-3-Methylmalate (R03898, EC 4.2.1.35). Catalysed by 3-isopropylmalate/(R)-2-methylmalate dehydratase large subunit: LI99_11870, LI99_12470, LI99_33870; 3-isopropylmalate/(R)-2-methylmalate dehydratase small subunit: LI99_11875, LI99_12465, LI99_33865.
Step 4: D-erythro-3-Methylmalate <=> 2-Oxobutanoate. 2-Oxobutanoate + CO2 + NADH + H+ <=> D-erythro-3-Methylmalate + NAD+ (R00994, EC 1.1.1.85). Catalysed by 3-isopropylmalate dehydrogenase: LI99_11830, LI99_16330.

[Further reactions]
Pyruvate => Parapyruvate. Parapyruvate <=> 2 Pyruvate (R00008, EC 4.1.3.17). Catalysed by 4-hydroxy-4-methyl-2-oxoglutarate aldolase: LI99_03505.
Pyruvate => (S)-2-Acetolactate. (S)-2-Acetolactate + CO2 <=> 2 Pyruvate (R00226, EC 2.2.1.6). Catalysed by acetolactate synthase I/II/III large subunit: LI99_07435, LI99_11795, LI99_21550, LI99_22075; acetolactate synthase I/III small subunit: LI99_11800.
Itaconate <=> Itaconyl-CoA. ATP + Itaconate + CoA <=> ADP + Orthophosphate + Itaconyl-CoA (R02404, EC 6.2.1.5). Catalysed by succinyl-CoA synthetase alpha subunit: LI99_27315; succinyl-CoA synthetase beta subunit: LI99_27320.
Itaconyl-CoA <=> Itaconate. Succinyl-CoA + Itaconate <=> Succinate + Itaconyl-CoA (R02407, EC 2.8.3.-). Catalysed by itaconate CoA-transferase: LI99_09940, LI99_20090, LI99_23915.
(S)-2-Methylmalate <=> (3S)-Citramalyl-CoA. Succinyl-CoA + (S)-2-Methylmalate <=> Succinate + (3S)-Citramalyl-CoA (R03154, EC 2.8.3.22). Catalysed by itaconate CoA-transferase: LI99_09940, LI99_20090, LI99_23915.
